AGORA 1.03 Helicobacter bilis ATCC 43879: Glutathione metabolism
Organism: Helicobacter bilis ATCC 43879
4 reactions and 6 genes.

reaction | equation | compartment | EC | gene rule | PMID
5GLUP5T1: (5-Glutamyl)-peptide:amino-acid 5-glutamyltransferase | L-3-Cyanoalanine + L-glutamate(1-) + proton ⇌ gamma-Glutamyl-beta-cyanoalanine + Water | cytosol | - | 613026.4.peg.1391 or 613026.4.peg.1893 | -
5GLUP5T2: (5-Glutamyl)-peptide:amino-acid 5-glutamyltransferase | L-3-Cyanoalanine + L-glutamate(1-) + 2 proton → gamma-Glutamyl-3-aminopropiononitrile + carbon dioxide + Water | cytosol | - | 613026.4.peg.1391 or 613026.4.peg.1893 | -
AMPTASECG: Alanyl Aminopeptidase (Cys-Gly) | L-cysteinylglycine + Water → L-cysteine + Glycine | cytosol | 3.4.11.1, 3.4.11.2, 3.4.11.23 | 613026.4.peg.1008 or 613026.4.peg.1087 or 613026.4.peg.1540 or 613026.4.peg.397 | -
GGTA: Gamma-glutamyltransferase | L-cysteinylglycine + L-glutamate(1-) → Reduced glutathione + Water | cytosol | - | 613026.4.peg.1391 or 613026.4.peg.1893 | -

Genes: 613026.4.peg.1391, 613026.4.peg.1893, 613026.4.peg.1008, 613026.4.peg.1087, 613026.4.peg.1540, 613026.4.peg.397